Carbon fixation in photosynthetic organisms in Lacticaseibacillus zeae DSM 20178 = KCTC 3804
Subsystem of Lactobacillus zeae DSM 20178 = KCTC 3804 (Tjmoutinho/Lactobacillus), a genome-scale metabolic model of Lacticaseibacillus zeae DSM 20178 = KCTC 3804. It holds 3 reactions and 6 genes.
The model file names no subsystems; reactions are grouped by the subsystem or pathway that their identifiers have in BiGG, VMH, KEGG or MetaCyc, so a group may be only a fragment of its pathway.

1. Sedoheptulose 1,7-bisphosphate D-glyceraldehyde-3-phosphate-lyase, EC 4.1.2.-, 4.1.2.13
   Sedoheptulose 1,7-bisphosphate <-> Glycerone-phosphate + D-Erythrose4-phosphate  (cytosol)
   Genes: 1423816_._3_._peg_._1194 or 1423816_._3_._peg_._1684 or 1423816_._3_._peg_._1812

2. Sedoheptulose 1,7-bisphosphate 1-phosphohydrolase, EC 3.1.3.11, 3.1.3.37
   H2O + Sedoheptulose 1,7-bisphosphate -> Phosphate + Sedoheptulose7-phosphate  (cytosol)
   Genes: 1423816_._3_._peg_._2818

3. D-fructose-6-phosphate D-erythrose-4-phosphate-lyase (adding phosphate; acetyl-phosphate-forming), EC 4.1.2.22
   Phosphate + D-fructose-6-phosphate -> H2O + Acetylphosphate + D-Erythrose4-phosphate  (cytosol)
   Genes: 1423816_._3_._peg_._1692 or 1423816_._3_._peg_._2381